Benzoate degradation in Rhizobium tropici CIAT 899
Subsystem of KBase model GCF_000330885.1, a genome-scale metabolic model of Rhizobium tropici CIAT 899. It holds 6 reactions and 13 genes.
The model file names no subsystems; reactions are grouped by the subsystem or pathway that their identifiers have in BiGG, VMH, KEGG or MetaCyc, so a group may be only a fragment of its pathway.

- NADP + (S)-3-Hydroxybutyryl-CoA ⇌ NADPH + H+ + Acetoacetyl-CoA in the cytosol. (S)-3-Hydroxybutanoyl-CoA:NADP+ oxidoreductase (EC 1.1.1.157), encoded by RTCIAT899_RS21420 and RTCIAT899_RS15885 and RTCIAT899_RS16205.
- O2 + Catechol → 2 H+ + cis,cis-Muconate in the cytosol. Catechol:oxygen 1,2-oxidoreductase(decyclizing) (EC 1.13.11.1), encoded by RTCIAT899_RS29930.
- O2 + Protocatechuate → 2 H+ + 3-Carboxy-cis,cis-muconate in the cytosol. Protocatechuate:oxygen 3,4-oxidoreductase (decyclizing) (EC 1.13.11.3), encoded by RTCIAT899_RS29345 or RTCIAT899_RS29350.
- 4-Carboxymuconolactone ⇌ H+ + 3-Carboxy-cis,cis-muconate in the cytosol. 2-Carboxy-2,5-dihydro-5-oxofuran-2-acetate lyase (decyclizing) (EC 5.5.1.2), encoded by RTCIAT899_RS29340.
- H+ + 4-Carboxymuconolactone → CO2 + 3-oxoadipate-enol-lactone in the cytosol. 4-Carboxymuconolactone carboxy-lyase (EC 4.1.1.44), encoded by RTCIAT899_RS19330 and RTCIAT899_RS19195 and RTCIAT899_RS29355.
- H2O + 3-oxoadipate-enol-lactone → H+ + 3-Oxoadipate in the cytosol. 4-Carboxymethylbut-3-en-4-olide enol-lactonohydrolase (EC 3.1.1.24), encoded by RTCIAT899_RS29825 and RTCIAT899_RS25085 and RTCIAT899_RS29360.